Ascorbate and aldarate metabolism in Escherichia coli RN587 1
Subsystem of AGORA2 Escherichia coli RN587 1, a genome-scale metabolic model of Escherichia coli RN587 1, version 2.01. It holds 6 reactions and 4 genes.

1. L-ascorbate 6-phosphate lactonase (ASCBPL), EC 3.1.1.-
   L-ascorbate-6-phosphate + Water → 3-keto-L-gulonate-6-phosphate + proton  (cytosol)
   Genes: ECRN5871_RS15475
   MetaNetX MNXR68413

2. galactarate dehydratase (GALCTD), EC 4.2.1.42
   D-Galactarate → 5-Dehydro-4-deoxy-D-glucarate + Water  (cytosol)
   Genes: ECRN5871_RS10280
   MetaNetX MNXR2498

3. 5-dehydro-4-deoxyglucarate aldolase (GLCRAL), EC 4.1.2.20
   5-Dehydro-4-deoxy-D-glucarate → 2-Hydroxy-3-oxopropanoate + Pyruvate  (cytosol)
   Genes: ECRN5871_RS10270
   MetaNetX MNXR2674

4. 2-dehydro-3-deoxyglucarate aldolase (EC 4.1.2.20) (2DH3DGLCA)
   2-Hydroxy-3-oxopropanoate + Pyruvate ⇌ 2-Dehydro-3-deoxy-D-glucarate  (cytosol)
   Genes: ECRN5871_RS10270
   MetaNetX MNXR6097

5. glucarate dehydratase (GLCRD), EC 4.2.1.40
   D-glucarate(2-) → 5-Dehydro-4-deoxy-D-glucarate + Water  (cytosol)
   Genes: ECRN5871_RS08530
   MetaNetX MNXR2675

6. D-glucarate hydro-lyase (GLCRHL), EC 4.2.1.40
   D-glucarate(2-) → 2-Dehydro-3-deoxy-D-glucarate + Water  (cytosol)
   Genes: ECRN5871_RS08530
   MetaNetX MNXR17798

Genes: ECRN5871_RS10270, ECRN5871_RS15475, ECRN5871_RS10280, ECRN5871_RS08530